Transport in Saccharomyces cerevisiae S288C (part 9 of 40)
Subsystem of modelSCE_Inulinase (edkerk/pcSecYeastSpecies), a genome-scale metabolic model of Saccharomyces cerevisiae S288C. It holds 9745 reactions and 290 genes.
The model file names no subsystems; reactions are grouped by the subsystem or pathway that their identifiers have in BiGG, VMH, KEGG or MetaCyc, so a group may be only a fragment of its pathway.

1754. r_0712_complex_formation
   YNL073W_folding [mitochondrion] -> r_0712_complex [cytoplasm]

1755. r_0713_fwd_complex_formation
   YKL085W_folding [mitochondrion] -> r_0713_fwd_complex [cytoplasm]

1756. r_0713_rvs_complex_formation
   YKL085W_folding [mitochondrion] -> r_0713_rvs_complex [cytoplasm]

1757. r_0715_fwd_complex_formation
   2 YDL078C_folding [peroxisome] -> r_0715_fwd_complex [cytoplasm]

1758. r_0715_rvs_complex_formation
   2 YDL078C_folding [peroxisome] -> r_0715_rvs_complex [cytoplasm]

1759. r_0718_complex_formation
   YKL029C_folding [mitochondrion] -> r_0718_complex [cytoplasm]

1760. r_0719_complex_formation
   YKL029C_folding [mitochondrion] -> r_0719_complex [cytoplasm]

1761. r_0721_fwd_complex_formation
   YKL192C_folding [mitochondrion] + YOR221C_folding [mitochondrion] -> r_0721_fwd_complex [cytoplasm]

1762. r_0721_rvs_complex_formation
   YKL192C_folding [mitochondrion] + YOR221C_folding [mitochondrion] -> r_0721_rvs_complex [cytoplasm]

1763. r_0724_fwd_complex_formation
   YBR084W_folding [mitochondrion] -> r_0724_fwd_complex [cytoplasm]

1764. r_0724_rvs_complex_formation
   YBR084W_folding [mitochondrion] -> r_0724_rvs_complex [cytoplasm]

1765. r_0728_complex_formation
   YBL013W_folding [mitochondrion] -> r_0728_complex [cytoplasm]

1766. r_0730_complex_formation
   YGR171C_folding [mitochondrion] -> r_0730_complex [cytoplasm]

1767. r_0733_fwd_complex_formation
   YBR084W_folding [mitochondrion] -> r_0733_fwd_complex [cytoplasm]

1768. r_0733_rvs_complex_formation
   YBR084W_folding [mitochondrion] -> r_0733_rvs_complex [cytoplasm]

1769. r_0734_complex_formation
   YPR006C_folding [mitochondrion] -> r_0734_complex [cytoplasm]

1770. r_0759_complex_formation
   4 YER069W_folding [mitochondrion] -> r_0759_complex [cytoplasm]

1771. r_0760_fwd_complex_formation
   2 YFL017C_folding [nucleus] -> r_0760_fwd_complex [cytoplasm]

1772. r_0760_rvs_complex_formation
   2 YFL017C_folding [nucleus] -> r_0760_rvs_complex [cytoplasm]

1773. r_0761_1_fwd_complex_formation
   YJL071W_folding [mitochondrion] -> r_0761_1_fwd_complex [cytoplasm]

1774. r_0761_1_rvs_complex_formation
   YJL071W_folding [mitochondrion] -> r_0761_1_rvs_complex [cytoplasm]

1775. r_0761_2_fwd_complex_formation
   YMR062C_folding [mitochondrion] -> r_0761_2_fwd_complex [cytoplasm]

1776. r_0761_2_rvs_complex_formation
   YMR062C_folding [mitochondrion] -> r_0761_2_rvs_complex [cytoplasm]

1777. r_0766_3_complex_formation
   4 YPL188W_folding [mitochondrion] -> r_0766_3_complex [cytoplasm]

1778. r_0767_1_complex_formation
   YDL042C_folding [nucleus] -> r_0767_1_complex [cytoplasm]

1779. r_0767_2_complex_formation
   YDR191W_folding [nucleus] -> r_0767_2_complex [cytoplasm]

1780. r_0767_3_complex_formation
   YOL068C_folding [nucleus] -> r_0767_3_complex [cytoplasm]

1781. r_0767_5_complex_formation
   3 YPL015C_folding [nucleus] -> r_0767_5_complex [cytoplasm]

1782. r_0768_complex_formation
   YHR074W_folding [nucleus] -> r_0768_complex [cytoplasm]

1783. r_0769_fwd_complex_formation
   YHR074W_folding [nucleus] -> r_0769_fwd_complex [cytoplasm]

1784. r_0769_rvs_complex_formation
   YHR074W_folding [nucleus] -> r_0769_rvs_complex [cytoplasm]

1785. r_0770_1_complex_formation
   YDL085W_folding [mitochondrion] -> r_0770_1_complex [cytoplasm]

1786. r_0770_2_complex_formation
   YMR145C_folding [mitochondrion] -> r_0770_2_complex [cytoplasm]

1787. r_0772_3_complex_formation
   4 YPL188W_folding [mitochondrion] -> r_0772_3_complex [cytoplasm]

1788. r_0773_complex_formation
   2 YML120C_folding [mitochondrion] -> r_0773_complex [cytoplasm]

1789. r_0783_1_complex_formation
   YCL047C_folding [nucleus] -> r_0783_1_complex [cytoplasm]

1790. r_0783_2_complex_formation
   YLR328W_folding [nucleus] -> r_0783_2_complex [cytoplasm]

1791. r_0784_1_complex_formation
   YGR010W_folding [nucleus] -> r_0784_1_complex [cytoplasm]

1792. r_0784_2_complex_formation
   YLR328W_folding [nucleus] -> r_0784_2_complex [cytoplasm]

1793. r_0785_1_complex_formation
   YGR010W_folding [nucleus] -> r_0785_1_complex [cytoplasm]

1794. r_0785_2_complex_formation
   YLR328W_folding [nucleus] -> r_0785_2_complex [cytoplasm]

1795. r_0804_2_complex_formation
   YLL001W_folding [mitochondrion] -> r_0804_2_complex [cytoplasm]

1796. r_0815_2_fwd_complex_formation
   YML082W_folding [nucleus] -> r_0815_2_fwd_complex [cytoplasm]

1797. r_0815_2_rvs_complex_formation
   YML082W_folding [nucleus] -> r_0815_2_rvs_complex [cytoplasm]

1798. r_0818_complex_formation
   YMR062C_folding [mitochondrion] -> r_0818_complex [cytoplasm]

1799. r_0820_1_fwd_complex_formation
   2 YML106W_folding [nucleus] -> r_0820_1_fwd_complex [cytoplasm]

1800. r_0820_1_rvs_complex_formation
   2 YML106W_folding [nucleus] -> r_0820_1_rvs_complex [cytoplasm]

1801. r_0844_complex_formation
   4 YJR019C_folding [mitochondrion] -> r_0844_complex [cytoplasm]

1802. r_0845_complex_formation
   4 YJR019C_folding [mitochondrion] -> r_0845_complex [cytoplasm]

1803. r_0847_complex_formation
   4 YJR019C_folding [mitochondrion] -> r_0847_complex [cytoplasm]

1804. r_0848_complex_formation
   4 YJR019C_folding [mitochondrion] -> r_0848_complex [cytoplasm]

1805. r_0849_complex_formation
   4 YJR019C_folding [mitochondrion] -> r_0849_complex [cytoplasm]

1806. r_0850_complex_formation
   4 YJR019C_folding [mitochondrion] -> r_0850_complex [cytoplasm]

1807. r_0853_complex_formation
   YPR047W_folding [mitochondrion] -> r_0853_complex [cytoplasm]

1808. r_0882_fwd_complex_formation
   YEL058W_folding [nucleus] -> r_0882_fwd_complex [cytoplasm]

1809. r_0882_rvs_complex_formation
   YEL058W_folding [nucleus] -> r_0882_rvs_complex [cytoplasm]

1810. r_0890_fwd_complex_formation
   YEL058W_folding [nucleus] -> r_0890_fwd_complex [cytoplasm]

1811. r_0890_rvs_complex_formation
   YEL058W_folding [nucleus] -> r_0890_rvs_complex [cytoplasm]

1812. r_0906_1_complex_formation
   YKL088W_folding [cytoplasm] + YKR072C_folding [nucleus] + YOR054C_folding [cytoplasm] -> r_0906_1_complex [cytoplasm]

1813. r_0906_2_complex_formation
   YKL088W_folding [cytoplasm] + YKR072C_folding [nucleus] -> r_0906_2_complex [cytoplasm]

1814. r_0908_complex_formation
   YAR015W_folding [nucleus] -> r_0908_complex [cytoplasm]

1815. r_0917_complex_formation
   YGR208W_folding [nucleus] -> r_0917_complex [cytoplasm]

1816. r_0921_complex_formation
   2 YDR294C_folding [endoplasmic reticulum] -> r_0921_complex [cytoplasm]

1817. r_0935_complex_formation
   8 YGL040C_folding [nucleus] -> r_0935_complex [cytoplasm]

1818. r_0940_complex_formation
   YLR142W_folding [mitochondrion] -> r_0940_complex [cytoplasm]

1819. r_0942_complex_formation
   YER014W_folding [mitochondrion] -> r_0942_complex [cytoplasm]

1820. r_0953_complex_formation
   2 YBR035C_folding [mitochondrion] -> r_0953_complex [cytoplasm]

1821. r_0954_complex_formation
   2 YBR035C_folding [mitochondrion] -> r_0954_complex [cytoplasm]

1822. r_0955_fwd_complex_formation
   2 YBR035C_folding [mitochondrion] -> r_0955_fwd_complex [cytoplasm]

1823. r_0955_rvs_complex_formation
   2 YBR035C_folding [mitochondrion] -> r_0955_rvs_complex [cytoplasm]

1824. r_0956_complex_formation
   2 YBR035C_folding [mitochondrion] -> r_0956_complex [cytoplasm]

1825. r_0963_complex_formation
   YML110C_folding [mitochondrion] + YDR204W_folding [mitochondrion] + YGL119W_folding [mitochondrion] + YGR255C_folding [mitochondrion] + YLR201C_folding [mitochondrion] + YOL096C_folding [mitochondrion] + YOR125C_folding [mitochondrion] -> r_0963_complex [cytoplasm]

1826. r_0965_complex_formation
   YDR236C_folding [mitochondrion] -> r_0965_complex [cytoplasm]

1827. r_0966_complex_formation
   YDR236C_folding [mitochondrion] -> r_0966_complex [cytoplasm]

1828. r_0967_complex_formation
   5 YOL143C_folding [nucleus] -> r_0967_complex [cytoplasm]

1829. r_0974_2_complex_formation
   2 YGR180C_folding [nucleus] -> r_0974_2_complex [cytoplasm]

1830. r_0974_4_complex_formation
   2 YJL026W_folding [nucleus] -> r_0974_4_complex [cytoplasm]

1831. r_0975_2_complex_formation
   2 YGR180C_folding [nucleus] -> r_0975_2_complex [cytoplasm]

1832. r_0975_4_complex_formation
   2 YJL026W_folding [nucleus] -> r_0975_4_complex [cytoplasm]

1833. r_0976_2_complex_formation
   2 YGR180C_folding [nucleus] -> r_0976_2_complex [cytoplasm]

1834. r_0976_4_complex_formation
   2 YJL026W_folding [nucleus] -> r_0976_4_complex [cytoplasm]

1835. r_0977_2_complex_formation
   2 YGR180C_folding [nucleus] -> r_0977_2_complex [cytoplasm]

1836. r_0977_4_complex_formation
   2 YJL026W_folding [nucleus] -> r_0977_4_complex [cytoplasm]

1837. r_0978_2_complex_formation
   2 YGR180C_folding [nucleus] -> r_0978_2_complex [cytoplasm]

1838. r_0978_4_complex_formation
   2 YJL026W_folding [nucleus] -> r_0978_4_complex [cytoplasm]

1839. r_0979_2_complex_formation
   2 YGR180C_folding [nucleus] -> r_0979_2_complex [cytoplasm]

1840. r_0979_4_complex_formation
   2 YJL026W_folding [nucleus] -> r_0979_4_complex [cytoplasm]

1841. r_0982_fwd_complex_formation
   4 YOR095C_folding [nucleus] -> r_0982_fwd_complex [cytoplasm]

1842. r_0982_rvs_complex_formation
   4 YOR095C_folding [nucleus] -> r_0982_rvs_complex [cytoplasm]

1843. r_0983_complex_formation
   YNL129W_folding [vacuole] -> r_0983_complex [cytoplasm]

1844. r_0985_complex_formation
   YML110C_folding [mitochondrion] + YDR204W_folding [mitochondrion] + YGL119W_folding [mitochondrion] + YGR255C_folding [mitochondrion] + YLR201C_folding [mitochondrion] + YOL096C_folding [mitochondrion] + YOR125C_folding [mitochondrion] -> r_0985_complex [cytoplasm]

1845. r_0986_complex_formation
   YML008C_folding [mitochondrion] -> r_0986_complex [cytoplasm]

1846. r_0995_2_complex_formation
   YHR011W_folding [mitochondrion] -> r_0995_2_complex [cytoplasm]

1847. r_1001_complex_formation
   YPR069C_folding [nucleus] -> r_1001_complex [cytoplasm]

1848. r_1003_complex_formation
   2 YDR294C_folding [endoplasmic reticulum] -> r_1003_complex [cytoplasm]

1849. r_1010_complex_formation
   YGR175C_folding [endoplasmic reticulum] -> r_1010_complex [cytoplasm]

1850. r_1011_complex_formation
   YGR175C_folding [endoplasmic reticulum] -> r_1011_complex [cytoplasm]

1851. r_1021_1_fwd_complex_formation
   YDR178W_folding [mitochondrion] + YJL045W_folding [mitochondrion] + YKL141W_folding [mitochondrion] + YLL041C_folding [mitochondrion] -> r_1021_1_fwd_complex [cytoplasm]

1852. r_1021_1_rvs_complex_formation
   YDR178W_folding [mitochondrion] + YJL045W_folding [mitochondrion] + YKL141W_folding [mitochondrion] + YLL041C_folding [mitochondrion] -> r_1021_1_rvs_complex [cytoplasm]

1853. r_1021_2_fwd_complex_formation
   YDR178W_folding [mitochondrion] + YKL141W_folding [mitochondrion] + YLL041C_folding [mitochondrion] + YKL148C_folding [mitochondrion] -> r_1021_2_fwd_complex [cytoplasm]

1854. r_1021_2_rvs_complex_formation
   YDR178W_folding [mitochondrion] + YKL141W_folding [mitochondrion] + YLL041C_folding [mitochondrion] + YKL148C_folding [mitochondrion] -> r_1021_2_rvs_complex [cytoplasm]

1855. r_1021_3_fwd_complex_formation
   YJL045W_folding [mitochondrion] + YKL141W_folding [mitochondrion] + YLL041C_folding [mitochondrion] + YLR164W_folding [mitochondrion] -> r_1021_3_fwd_complex [cytoplasm]

1856. r_1021_3_rvs_complex_formation
   YJL045W_folding [mitochondrion] + YKL141W_folding [mitochondrion] + YLL041C_folding [mitochondrion] + YLR164W_folding [mitochondrion] -> r_1021_3_rvs_complex [cytoplasm]

1857. r_1022_complex_formation
   YGR244C_folding [mitochondrion] + YOR142W_folding [mitochondrion] -> r_1022_complex [cytoplasm]

1858. r_1026_complex_formation
   YCL050C_folding [nucleus] -> r_1026_complex [cytoplasm]

1859. r_1031_1_fwd_complex_formation
   YKL132C_folding [mitochondrion] -> r_1031_1_fwd_complex [cytoplasm]

1860. r_1031_1_rvs_complex_formation
   YKL132C_folding [mitochondrion] -> r_1031_1_rvs_complex [cytoplasm]

1861. r_1031_2_fwd_complex_formation
   YOR241W_folding [mitochondrion] -> r_1031_2_fwd_complex [cytoplasm]

1862. r_1031_2_rvs_complex_formation
   YOR241W_folding [mitochondrion] -> r_1031_2_rvs_complex [cytoplasm]

1863. r_1032_complex_formation
   YBR092C_folding [endoplasmic reticulum] -> r_1032_complex [cytoplasm]

1864. r_1033_complex_formation
   YBR092C_folding [endoplasmic reticulum] -> r_1033_complex [cytoplasm]

1865. r_1041_complex_formation
   YCR053W_folding [nucleus] -> r_1041_complex [cytoplasm]

1866. r_1043_complex_formation
   2 YKL194C_folding [mitochondrion] -> r_1043_complex [cytoplasm]

1867. r_1045_complex_formation
   YOR074C_folding [nucleus] -> r_1045_complex [cytoplasm]

1868. r_1047_complex_formation
   YBR003W_folding [mitochondrion] -> r_1047_complex [cytoplasm]

1869. r_1048_1_fwd_complex_formation
   YGR043C_folding [nucleus] -> r_1048_1_fwd_complex [cytoplasm]

1870. r_1048_1_rvs_complex_formation
   YGR043C_folding [nucleus] -> r_1048_1_rvs_complex [cytoplasm]

1871. r_1048_2_fwd_complex_formation
   YLR354C_folding [nucleus] -> r_1048_2_fwd_complex [cytoplasm]

1872. r_1048_2_rvs_complex_formation
   YLR354C_folding [nucleus] -> r_1048_2_rvs_complex [cytoplasm]

1873. r_1049_1_fwd_complex_formation
   2 YBR117C_folding [nucleus] -> r_1049_1_fwd_complex [cytoplasm]

1874. r_1049_1_rvs_complex_formation
   2 YBR117C_folding [nucleus] -> r_1049_1_rvs_complex [cytoplasm]

1875. r_1050_1_fwd_complex_formation
   2 YBR117C_folding [nucleus] -> r_1050_1_fwd_complex [cytoplasm]

1876. r_1050_1_rvs_complex_formation
   2 YBR117C_folding [nucleus] -> r_1050_1_rvs_complex [cytoplasm]

1877. r_1055_complex_formation
   YGL026C_folding [nucleus] -> r_1055_complex [cytoplasm]

1878. r_1058_complex_formation
   YDR268W_folding [mitochondrion] -> r_1058_complex [cytoplasm]

1879. r_1067_complex_formation
   YPL097W_folding [mitochondrion] -> r_1067_complex [cytoplasm]

1880. r_1088_fwd_complex_formation
   YHR208W_folding [mitochondrion] -> r_1088_fwd_complex [cytoplasm]

1881. r_1088_rvs_complex_formation
   YHR208W_folding [mitochondrion] -> r_1088_rvs_complex [cytoplasm]

1882. r_1095_1_fwd_complex_formation
   YFL001W_folding [nucleus] -> r_1095_1_fwd_complex [cytoplasm]

1883. r_1095_1_rvs_complex_formation
   YFL001W_folding [nucleus] -> r_1095_1_rvs_complex [cytoplasm]

1884. r_1095_2_fwd_complex_formation
   YGL063W_folding [mitochondrion] -> r_1095_2_fwd_complex [cytoplasm]

1885. r_1095_2_rvs_complex_formation
   YGL063W_folding [mitochondrion] -> r_1095_2_rvs_complex [cytoplasm]

1886. r_1095_3_fwd_complex_formation
   YNL292W_folding [nucleus] -> r_1095_3_fwd_complex [cytoplasm]

1887. r_1095_3_rvs_complex_formation
   YNL292W_folding [nucleus] -> r_1095_3_rvs_complex [cytoplasm]

1888. r_1095_4_fwd_complex_formation
   YPL212C_folding [nucleus] -> r_1095_4_fwd_complex [cytoplasm]

1889. r_1095_4_rvs_complex_formation
   YPL212C_folding [nucleus] -> r_1095_4_rvs_complex [cytoplasm]

1890. r_1099_1_fwd_complex_formation
   YOR222W_folding [mitochondrion] -> r_1099_1_fwd_complex [cytoplasm]

1891. r_1099_1_rvs_complex_formation
   YOR222W_folding [mitochondrion] -> r_1099_1_rvs_complex [cytoplasm]

1892. r_1099_2_fwd_complex_formation
   YPL134C_folding [mitochondrion] -> r_1099_2_fwd_complex [cytoplasm]

1893. r_1099_2_rvs_complex_formation
   YPL134C_folding [mitochondrion] -> r_1099_2_rvs_complex [cytoplasm]

1894. r_1110_1_fwd_complex_formation
   YBL030C_folding [mitochondrion] -> r_1110_1_fwd_complex [cytoplasm]

1895. r_1110_1_rvs_complex_formation
   YBL030C_folding [mitochondrion] -> r_1110_1_rvs_complex [cytoplasm]

1896. r_1110_2_fwd_complex_formation
   YBR085W_folding [mitochondrion] -> r_1110_2_fwd_complex [cytoplasm]

1897. r_1110_2_rvs_complex_formation
   YBR085W_folding [mitochondrion] -> r_1110_2_rvs_complex [cytoplasm]

1898. r_1110_3_fwd_complex_formation
   YMR056C_folding [mitochondrion] -> r_1110_3_fwd_complex [cytoplasm]

1899. r_1110_3_rvs_complex_formation
   YMR056C_folding [mitochondrion] -> r_1110_3_rvs_complex [cytoplasm]

1900. r_1112_fwd_complex_formation
   YMR241W_folding [mitochondrion] -> r_1112_fwd_complex [cytoplasm]

1901. r_1112_rvs_complex_formation
   YMR241W_folding [mitochondrion] -> r_1112_rvs_complex [cytoplasm]

1902. r_1118_complex_formation
   YPR021C_folding [mitochondrion] -> r_1118_complex [cytoplasm]

1903. r_1120_complex_formation
   YOR100C_folding [mitochondrion] -> r_1120_complex [cytoplasm]

1904. r_1126_fwd_complex_formation
   YBR291C_folding [mitochondrion] -> r_1126_fwd_complex [cytoplasm]

1905. r_1126_rvs_complex_formation
   YBR291C_folding [mitochondrion] -> r_1126_rvs_complex [cytoplasm]

1906. r_1127_fwd_complex_formation
   YBR291C_folding [mitochondrion] -> r_1127_fwd_complex [cytoplasm]

1907. r_1127_rvs_complex_formation
   YBR291C_folding [mitochondrion] -> r_1127_rvs_complex [cytoplasm]

1908. r_1128_fwd_complex_formation
   YBR291C_folding [mitochondrion] -> r_1128_fwd_complex [cytoplasm]

1909. r_1128_rvs_complex_formation
   YBR291C_folding [mitochondrion] -> r_1128_rvs_complex [cytoplasm]

1910. r_1129_complex_formation
   YHR002W_folding [mitochondrion] -> r_1129_complex [cytoplasm]

1911. r_1130_complex_formation
   YBR192W_folding [mitochondrion] -> r_1130_complex [cytoplasm]

1912. r_1131_complex_formation
   YBR192W_folding [mitochondrion] -> r_1131_complex [cytoplasm]

1913. r_1151_complex_formation
   YIL134W_folding [mitochondrion] -> r_1151_complex [cytoplasm]

1914. r_1171_3_complex_formation
   YPL189W_folding [endoplasmic reticulum] -> r_1171_3_complex [cytoplasm]

1915. r_1175_complex_formation
   YDL198C_folding [mitochondrion] -> r_1175_complex [cytoplasm]

1916. r_1179_1_complex_formation
   YJL133W_folding [mitochondrion] -> r_1179_1_complex [cytoplasm]

1917. r_1179_2_complex_formation
   YKR052C_folding [mitochondrion] -> r_1179_2_complex [cytoplasm]

1918. r_1186_2_fwd_complex_formation
   YDR508C_folding [mitochondrion] -> r_1186_2_fwd_complex [cytoplasm]

1919. r_1186_2_rvs_complex_formation
   YDR508C_folding [mitochondrion] -> r_1186_2_rvs_complex [cytoplasm]

1920. r_1192_5_fwd_complex_formation
   YDR508C_folding [mitochondrion] -> r_1192_5_fwd_complex [cytoplasm]

1921. r_1192_5_rvs_complex_formation
   YDR508C_folding [mitochondrion] -> r_1192_5_rvs_complex [cytoplasm]

1922. r_1194_complex_formation
   YPR021C_folding [mitochondrion] -> r_1194_complex [cytoplasm]

1923. r_1199_2_fwd_complex_formation
   YDR508C_folding [mitochondrion] -> r_1199_2_fwd_complex [cytoplasm]

1924. r_1199_2_rvs_complex_formation
   YDR508C_folding [mitochondrion] -> r_1199_2_rvs_complex [cytoplasm]

1925. r_1211_5_fwd_complex_formation
   YDR508C_folding [mitochondrion] -> r_1211_5_fwd_complex [cytoplasm]

1926. r_1211_5_rvs_complex_formation
   YDR508C_folding [mitochondrion] -> r_1211_5_rvs_complex [cytoplasm]

1927. r_1214_4_fwd_complex_formation
   YDR508C_folding [mitochondrion] -> r_1214_4_fwd_complex [cytoplasm]

1928. r_1214_4_rvs_complex_formation
   YDR508C_folding [mitochondrion] -> r_1214_4_rvs_complex [cytoplasm]

1929. r_1217_2_fwd_complex_formation
   YDR508C_folding [mitochondrion] -> r_1217_2_fwd_complex [cytoplasm]

1930. r_1217_2_rvs_complex_formation
   YDR508C_folding [mitochondrion] -> r_1217_2_rvs_complex [cytoplasm]

1931. r_1218_4_fwd_complex_formation
   YDR508C_folding [mitochondrion] -> r_1218_4_fwd_complex [cytoplasm]

1932. r_1218_4_rvs_complex_formation
   YDR508C_folding [mitochondrion] -> r_1218_4_rvs_complex [cytoplasm]

1933. r_1226_complex_formation
   YLR348C_folding [mitochondrion] -> r_1226_complex [cytoplasm]

1934. r_1228_complex_formation
   YBR180W_folding [peroxisome] -> r_1228_complex [cytoplasm]

1935. r_1229_1_complex_formation
   YEL006W_folding [mitochondrion] -> r_1229_1_complex [cytoplasm]

1936. r_1229_2_complex_formation
   YIL006W_folding [mitochondrion] -> r_1229_2_complex [cytoplasm]

1937. r_1230_complex_formation
   YIL006W_folding [mitochondrion] -> r_1230_complex [cytoplasm]

1938. r_1231_complex_formation
   YIL006W_folding [mitochondrion] -> r_1231_complex [cytoplasm]

1939. r_1232_complex_formation
   YIL006W_folding [mitochondrion] -> r_1232_complex [cytoplasm]

1940. r_1237_complex_formation
   YOR130C_folding [mitochondrion] -> r_1237_complex [cytoplasm]

1941. r_1239_complex_formation
   YKL120W_folding [mitochondrion] -> r_1239_complex [cytoplasm]

1942. r_1245_1_complex_formation
   YER053C_folding [mitochondrion] -> r_1245_1_complex [cytoplasm]

1943. r_1245_2_complex_formation
   YJR077C_folding [mitochondrion] -> r_1245_2_complex [cytoplasm]

1944. r_1256_fwd_complex_formation
   YNL003C_folding [mitochondrion] -> r_1256_fwd_complex [cytoplasm]

1945. r_1256_rvs_complex_formation
   YNL003C_folding [mitochondrion] -> r_1256_rvs_complex [cytoplasm]

1946. r_1264_complex_formation
   YLR348C_folding [mitochondrion] -> r_1264_complex [cytoplasm]

1947. r_1265_complex_formation
   YJR095W_folding [mitochondrion] -> r_1265_complex [cytoplasm]

1948. r_1269_complex_formation
   YGR096W_folding [mitochondrion] -> r_1269_complex [cytoplasm]

1949. r_1275_complex_formation
   YBR192W_folding [mitochondrion] -> r_1275_complex [cytoplasm]

1950. r_1276_complex_formation
   YBR192W_folding [mitochondrion] -> r_1276_complex [cytoplasm]

1951. r_1574_fwd_complex_formation
   YKL120W_folding [mitochondrion] -> r_1574_fwd_complex [cytoplasm]

1952. r_1574_rvs_complex_formation
   YKL120W_folding [mitochondrion] -> r_1574_rvs_complex [cytoplasm]

1953. r_1619_complex_formation
   YER037W_folding [nucleus] -> r_1619_complex [cytoplasm]

1954. r_1623_complex_formation
   YER183C_folding [mitochondrion] -> r_1623_complex [cytoplasm]

1955. r_1624_complex_formation
   YER183C_folding [mitochondrion] -> r_1624_complex [cytoplasm]

1956. r_1642_fwd_complex_formation
   YPR011C_folding [mitochondrion] -> r_1642_fwd_complex [cytoplasm]

1957. r_1642_rvs_complex_formation
   YPR011C_folding [mitochondrion] -> r_1642_rvs_complex [cytoplasm]

1958. r_1657_complex_formation
   YBR147W_folding [mitochondrion] -> r_1657_complex [cytoplasm]

1959. r_1658_complex_formation
   YDR508C_folding [mitochondrion] -> r_1658_complex [cytoplasm]

1960. r_1805_2_fwd_complex_formation
   YGL104C_folding [mitochondrion] -> r_1805_2_fwd_complex [cytoplasm]

1961. r_1805_2_rvs_complex_formation
   YGL104C_folding [mitochondrion] -> r_1805_2_rvs_complex [cytoplasm]

1962. r_1811_fwd_complex_formation
   YPR058W_folding [mitochondrion] -> r_1811_fwd_complex [cytoplasm]

1963. r_1811_rvs_complex_formation
   YPR058W_folding [mitochondrion] -> r_1811_rvs_complex [cytoplasm]

1964. r_1837_complex_formation
   YBR147W_folding [mitochondrion] -> r_1837_complex [cytoplasm]

1965. r_1838_1_complex_formation
   YDL131W_folding [mitochondrion] -> r_1838_1_complex [cytoplasm]

1966. r_1882_complex_formation
   YOR100C_folding [mitochondrion] -> r_1882_complex [cytoplasm]

1967. r_1919_complex_formation
   YBR147W_folding [mitochondrion] -> r_1919_complex [cytoplasm]

1968. r_1935_complex_formation
   YDR508C_folding [mitochondrion] -> r_1935_complex [cytoplasm]

1969. r_1976_complex_formation
   YOR100C_folding [mitochondrion] -> r_1976_complex [cytoplasm]

1970. r_2034_1_complex_formation
   YGL080W_folding [mitochondrion] + YGR243W_folding [mitochondrion] -> r_2034_1_complex [cytoplasm]

1971. r_2034_2_complex_formation
   YGL080W_folding [mitochondrion] + YHR162W_folding [mitochondrion] -> r_2034_2_complex [cytoplasm]

1972. r_2045_fwd_complex_formation
   YDR508C_folding [mitochondrion] -> r_2045_fwd_complex [cytoplasm]

1973. r_2045_rvs_complex_formation
   YDR508C_folding [mitochondrion] -> r_2045_rvs_complex [cytoplasm]

1974. r_2072_complex_formation
   YDR508C_folding [mitochondrion] -> r_2072_complex [cytoplasm]

1975. r_2115_1_complex_formation
   4 YBR145W_folding [nucleus] -> r_2115_1_complex [cytoplasm]

1976. r_2116_1_complex_formation
   YMR110C_folding [mitochondrion] -> r_2116_1_complex [cytoplasm]

1977. r_2116_3_complex_formation
   YER073W_folding [mitochondrion] -> r_2116_3_complex [cytoplasm]

1978. r_2116_4_complex_formation
   YOR374W_folding [mitochondrion] -> r_2116_4_complex [cytoplasm]

1979. r_2126_complex_formation
   2 YKR043C_folding [nucleus] -> r_2126_complex [cytoplasm]

1980. r_2131_complex_formation
   2 YDL066W_folding [mitochondrion] -> r_2131_complex [cytoplasm]

1981. r_2132_1_complex_formation
   YOR222W_folding [mitochondrion] -> r_2132_1_complex [cytoplasm]

1982. r_2132_2_complex_formation
   YPL134C_folding [mitochondrion] -> r_2132_2_complex [cytoplasm]

1983. r_2142_complex_formation
   YKL192C_folding [mitochondrion] + YER061C_folding [mitochondrion] -> r_2142_complex [cytoplasm]

1984. r_2143_complex_formation
   YKL192C_folding [mitochondrion] + YER061C_folding [mitochondrion] -> r_2143_complex [cytoplasm]

1985. r_2144_complex_formation
   YKL192C_folding [mitochondrion] + YER061C_folding [mitochondrion] -> r_2144_complex [cytoplasm]

1986. r_2145_complex_formation
   2 YKL055C_folding [mitochondrion] -> r_2145_complex [cytoplasm]

1987. r_2146_complex_formation
   2 YKL055C_folding [mitochondrion] -> r_2146_complex [cytoplasm]

1988. r_2147_complex_formation
   2 YKL055C_folding [mitochondrion] -> r_2147_complex [cytoplasm]

1989. r_2148_fwd_complex_formation
   YHR067W_folding [mitochondrion] -> r_2148_fwd_complex [cytoplasm]

1990. r_2148_rvs_complex_formation
   YHR067W_folding [mitochondrion] -> r_2148_rvs_complex [cytoplasm]

1991. r_2149_fwd_complex_formation
   YHR067W_folding [mitochondrion] -> r_2149_fwd_complex [cytoplasm]

1992. r_2149_rvs_complex_formation
   YHR067W_folding [mitochondrion] -> r_2149_rvs_complex [cytoplasm]

1993. r_2150_fwd_complex_formation
   YHR067W_folding [mitochondrion] -> r_2150_fwd_complex [cytoplasm]

1994. r_2150_rvs_complex_formation
   YHR067W_folding [mitochondrion] -> r_2150_rvs_complex [cytoplasm]

1995. r_2151_complex_formation
   YBR026C_folding [mitochondrion] -> r_2151_complex [cytoplasm]

1996. r_2152_complex_formation
   YBR026C_folding [mitochondrion] -> r_2152_complex [cytoplasm]

1997. r_2153_complex_formation
   YBR026C_folding [mitochondrion] -> r_2153_complex [cytoplasm]

1998. r_2154_complex_formation
   YJL196C_folding [endoplasmic reticulum] -> r_2154_complex [cytoplasm]

1999. r_2155_complex_formation
   YJL196C_folding [endoplasmic reticulum] -> r_2155_complex [cytoplasm]

2000. r_2156_complex_formation
   YCR034W_folding [endoplasmic reticulum] -> r_2156_complex [cytoplasm]

2001. r_2157_1_complex_formation
   YCR034W_folding [endoplasmic reticulum] -> r_2157_1_complex [cytoplasm]

2002. r_2157_2_complex_formation
   YLR372W_folding [endoplasmic reticulum] -> r_2157_2_complex [cytoplasm]

2003. r_2158_1_complex_formation
   YCR034W_folding [endoplasmic reticulum] -> r_2158_1_complex [cytoplasm]

2004. r_2158_2_complex_formation
   YLR372W_folding [endoplasmic reticulum] -> r_2158_2_complex [cytoplasm]

2005. r_2159_1_complex_formation
   YCR034W_folding [endoplasmic reticulum] -> r_2159_1_complex [cytoplasm]

2006. r_2159_2_complex_formation
   YLR372W_folding [endoplasmic reticulum] -> r_2159_2_complex [cytoplasm]

2007. r_2160_complex_formation
   YLR372W_folding [endoplasmic reticulum] -> r_2160_complex [cytoplasm]

2008. r_2232_complex_formation
   4 YJR019C_folding [mitochondrion] -> r_2232_complex [cytoplasm]

2009. r_2233_complex_formation
   4 YJR019C_folding [mitochondrion] -> r_2233_complex [cytoplasm]

2010. r_2234_complex_formation
   4 YJR019C_folding [mitochondrion] -> r_2234_complex [cytoplasm]

2011. r_2235_complex_formation
   4 YJR019C_folding [mitochondrion] -> r_2235_complex [cytoplasm]

2012. r_2236_complex_formation
   YGL205W_folding [peroxisome] -> r_2236_complex [cytoplasm]

2013. r_2237_complex_formation
   YGL205W_folding [peroxisome] -> r_2237_complex [cytoplasm]

2014. r_2238_complex_formation
   YGL205W_folding [peroxisome] -> r_2238_complex [cytoplasm]

2015. r_2239_complex_formation
   YGL205W_folding [peroxisome] -> r_2239_complex [cytoplasm]

2016. r_2240_complex_formation
   YGL205W_folding [peroxisome] -> r_2240_complex [cytoplasm]

2017. r_2241_complex_formation
   YGL205W_folding [peroxisome] -> r_2241_complex [cytoplasm]

2018. r_2242_complex_formation
   YGL205W_folding [peroxisome] -> r_2242_complex [cytoplasm]

2019. r_2243_complex_formation
   YGL205W_folding [peroxisome] -> r_2243_complex [cytoplasm]

2020. r_2244_complex_formation
   YGL205W_folding [peroxisome] -> r_2244_complex [cytoplasm]

2021. r_2245_complex_formation
   YGL205W_folding [peroxisome] -> r_2245_complex [cytoplasm]

2022. r_2246_complex_formation
   YGL205W_folding [peroxisome] -> r_2246_complex [cytoplasm]

2023. r_2247_complex_formation
   YGL205W_folding [peroxisome] -> r_2247_complex [cytoplasm]

2024. r_2248_complex_formation
   YKR009C_folding [peroxisome] -> r_2248_complex [cytoplasm]

2025. r_2249_complex_formation
   YKR009C_folding [peroxisome] -> r_2249_complex [cytoplasm]

2026. r_2250_complex_formation
   YKR009C_folding [peroxisome] -> r_2250_complex [cytoplasm]

2027. r_2251_complex_formation
   YKR009C_folding [peroxisome] -> r_2251_complex [cytoplasm]

2028. r_2252_complex_formation
   YKR009C_folding [peroxisome] -> r_2252_complex [cytoplasm]

2029. r_2253_complex_formation
   YKR009C_folding [peroxisome] -> r_2253_complex [cytoplasm]

2030. r_2254_complex_formation
   YKR009C_folding [peroxisome] -> r_2254_complex [cytoplasm]

2031. r_2255_complex_formation
   YKR009C_folding [peroxisome] -> r_2255_complex [cytoplasm]

2032. r_2256_complex_formation
   YKR009C_folding [peroxisome] -> r_2256_complex [cytoplasm]

2033. r_2257_complex_formation
   YKR009C_folding [peroxisome] -> r_2257_complex [cytoplasm]

2034. r_2258_complex_formation
   YKR009C_folding [peroxisome] -> r_2258_complex [cytoplasm]

2035. r_2259_complex_formation
   YKR009C_folding [peroxisome] -> r_2259_complex [cytoplasm]

2036. r_2260_complex_formation
   YKR009C_folding [peroxisome] -> r_2260_complex [cytoplasm]

2037. r_2261_complex_formation
   YKR009C_folding [peroxisome] -> r_2261_complex [cytoplasm]

2038. r_2262_complex_formation
   YKR009C_folding [peroxisome] -> r_2262_complex [cytoplasm]

2039. r_2263_complex_formation
   YKR009C_folding [peroxisome] -> r_2263_complex [cytoplasm]

2040. r_2264_complex_formation
   YKR009C_folding [peroxisome] -> r_2264_complex [cytoplasm]

2041. r_2265_complex_formation
   YKR009C_folding [peroxisome] -> r_2265_complex [cytoplasm]

2042. r_2266_complex_formation
   YKR009C_folding [peroxisome] -> r_2266_complex [cytoplasm]

2043. r_2267_complex_formation
   YKR009C_folding [peroxisome] -> r_2267_complex [cytoplasm]

2044. r_2268_complex_formation
   YKR009C_folding [peroxisome] -> r_2268_complex [cytoplasm]

2045. r_2269_complex_formation
   YKR009C_folding [peroxisome] -> r_2269_complex [cytoplasm]

2046. r_2270_complex_formation
   YKR009C_folding [peroxisome] -> r_2270_complex [cytoplasm]

2047. r_2271_complex_formation
   YKR009C_folding [peroxisome] -> r_2271_complex [cytoplasm]

2048. r_2272_complex_formation
   YKR009C_folding [peroxisome] -> r_2272_complex [cytoplasm]

2049. r_2273_complex_formation
   YKR009C_folding [peroxisome] -> r_2273_complex [cytoplasm]

2050. r_2274_complex_formation
   YKR009C_folding [peroxisome] -> r_2274_complex [cytoplasm]

2051. r_2275_complex_formation
   YKR009C_folding [peroxisome] -> r_2275_complex [cytoplasm]

2052. r_2276_complex_formation
   YKR009C_folding [peroxisome] -> r_2276_complex [cytoplasm]

2053. r_2277_complex_formation
   YKR009C_folding [peroxisome] -> r_2277_complex [cytoplasm]

2054. r_2278_complex_formation
   YKR009C_folding [peroxisome] -> r_2278_complex [cytoplasm]

2055. r_2279_complex_formation
   YKR009C_folding [peroxisome] -> r_2279_complex [cytoplasm]

2056. r_2280_complex_formation
   YKR009C_folding [peroxisome] -> r_2280_complex [cytoplasm]

2057. r_2281_complex_formation
   YKR009C_folding [peroxisome] -> r_2281_complex [cytoplasm]

2058. r_2282_complex_formation
   YKR009C_folding [peroxisome] -> r_2282_complex [cytoplasm]

2059. r_2283_complex_formation
   2 YIL160C_folding [mitochondrion] -> r_2283_complex [cytoplasm]

2060. r_2284_complex_formation
   2 YIL160C_folding [mitochondrion] -> r_2284_complex [cytoplasm]

2061. r_2285_complex_formation
   2 YIL160C_folding [mitochondrion] -> r_2285_complex [cytoplasm]

2062. r_2286_complex_formation
   2 YIL160C_folding [mitochondrion] -> r_2286_complex [cytoplasm]

2063. r_2287_complex_formation
   2 YIL160C_folding [mitochondrion] -> r_2287_complex [cytoplasm]

2064. r_2288_complex_formation
   2 YIL160C_folding [mitochondrion] -> r_2288_complex [cytoplasm]

2065. r_2289_complex_formation
   2 YIL160C_folding [mitochondrion] -> r_2289_complex [cytoplasm]

2066. r_2290_complex_formation
   2 YIL160C_folding [mitochondrion] -> r_2290_complex [cytoplasm]

2067. r_2291_complex_formation
   2 YIL160C_folding [mitochondrion] -> r_2291_complex [cytoplasm]

2068. r_2292_complex_formation
   2 YIL160C_folding [mitochondrion] -> r_2292_complex [cytoplasm]

2069. r_2293_complex_formation
   2 YIL160C_folding [mitochondrion] -> r_2293_complex [cytoplasm]

2070. r_2294_complex_formation
   2 YIL160C_folding [mitochondrion] -> r_2294_complex [cytoplasm]

2071. r_2295_complex_formation
   6 YLR284C_folding [peroxisome] -> r_2295_complex [cytoplasm]

2072. r_2296_complex_formation
   6 YLR284C_folding [peroxisome] -> r_2296_complex [cytoplasm]

2073. r_2297_complex_formation
   6 YLR284C_folding [peroxisome] -> r_2297_complex [cytoplasm]

2074. r_2298_complex_formation
   6 YLR284C_folding [peroxisome] -> r_2298_complex [cytoplasm]

2075. r_2299_complex_formation
   6 YLR284C_folding [peroxisome] -> r_2299_complex [cytoplasm]

2076. r_2300_complex_formation
   6 YLR284C_folding [peroxisome] -> r_2300_complex [cytoplasm]

2077. r_2303_complex_formation
   YNL202W_folding [peroxisome] -> r_2303_complex [cytoplasm]

2078. r_2304_complex_formation
   YNL202W_folding [peroxisome] -> r_2304_complex [cytoplasm]

2079. r_2324_complex_formation
   YIL124W_folding [endoplasmic reticulum] -> r_2324_complex [cytoplasm]

2080. r_2325_complex_formation
   YIL124W_folding [endoplasmic reticulum] -> r_2325_complex [cytoplasm]

2081. r_2326_complex_formation
   YIL124W_folding [endoplasmic reticulum] -> r_2326_complex [cytoplasm]

2082. r_2327_complex_formation
   YIL124W_folding [endoplasmic reticulum] -> r_2327_complex [cytoplasm]

2083. r_2328_complex_formation
   YIL124W_folding [endoplasmic reticulum] -> r_2328_complex [cytoplasm]

2084. r_2329_complex_formation
   YIL124W_folding [endoplasmic reticulum] -> r_2329_complex [cytoplasm]

2085. r_2330_complex_formation
   YIL124W_folding [endoplasmic reticulum] -> r_2330_complex [cytoplasm]

2086. r_2331_complex_formation
   YIL124W_folding [endoplasmic reticulum] -> r_2331_complex [cytoplasm]

2087. r_2333_1_complex_formation
   YDL052C_folding [endoplasmic reticulum] -> r_2333_1_complex [cytoplasm]

2088. r_2335_1_complex_formation
   YDL052C_folding [endoplasmic reticulum] -> r_2335_1_complex [cytoplasm]

2089. r_2337_1_complex_formation
   YDL052C_folding [endoplasmic reticulum] -> r_2337_1_complex [cytoplasm]

2090. r_2339_1_complex_formation
   YDL052C_folding [endoplasmic reticulum] -> r_2339_1_complex [cytoplasm]

2091. r_2340_1_complex_formation
   YDL052C_folding [endoplasmic reticulum] -> r_2340_1_complex [cytoplasm]

2092. r_2341_1_complex_formation
   YDL052C_folding [endoplasmic reticulum] -> r_2341_1_complex [cytoplasm]

2093. r_2342_1_complex_formation
   YDL052C_folding [endoplasmic reticulum] -> r_2342_1_complex [cytoplasm]

2094. r_2343_1_complex_formation
   YDL052C_folding [endoplasmic reticulum] -> r_2343_1_complex [cytoplasm]

2095. r_2432_fwd_complex_formation
   YBR029C_folding [endoplasmic reticulum] -> r_2432_fwd_complex [cytoplasm]

2096. r_2432_rvs_complex_formation
   YBR029C_folding [endoplasmic reticulum] -> r_2432_rvs_complex [cytoplasm]

2097. r_2433_fwd_complex_formation
   YBR029C_folding [endoplasmic reticulum] -> r_2433_fwd_complex [cytoplasm]

2098. r_2433_rvs_complex_formation
   YBR029C_folding [endoplasmic reticulum] -> r_2433_rvs_complex [cytoplasm]

2099. r_2434_fwd_complex_formation
   YBR029C_folding [endoplasmic reticulum] -> r_2434_fwd_complex [cytoplasm]

2100. r_2434_rvs_complex_formation
   YBR029C_folding [endoplasmic reticulum] -> r_2434_rvs_complex [cytoplasm]

2101. r_2435_fwd_complex_formation
   YBR029C_folding [endoplasmic reticulum] -> r_2435_fwd_complex [cytoplasm]

2102. r_2435_rvs_complex_formation
   YBR029C_folding [endoplasmic reticulum] -> r_2435_rvs_complex [cytoplasm]

2103. r_2436_fwd_complex_formation
   YBR029C_folding [endoplasmic reticulum] -> r_2436_fwd_complex [cytoplasm]

2104. r_2436_rvs_complex_formation
   YBR029C_folding [endoplasmic reticulum] -> r_2436_rvs_complex [cytoplasm]

2105. r_2437_fwd_complex_formation
   YBR029C_folding [endoplasmic reticulum] -> r_2437_fwd_complex [cytoplasm]

2106. r_2437_rvs_complex_formation
   YBR029C_folding [endoplasmic reticulum] -> r_2437_rvs_complex [cytoplasm]

2107. r_2438_fwd_complex_formation
   YBR029C_folding [endoplasmic reticulum] -> r_2438_fwd_complex [cytoplasm]

2108. r_2438_rvs_complex_formation
   YBR029C_folding [endoplasmic reticulum] -> r_2438_rvs_complex [cytoplasm]

2109. r_2439_fwd_complex_formation
   YBR029C_folding [endoplasmic reticulum] -> r_2439_fwd_complex [cytoplasm]

2110. r_2439_rvs_complex_formation
   YBR029C_folding [endoplasmic reticulum] -> r_2439_rvs_complex [cytoplasm]

2111. r_2440_fwd_complex_formation
   YBR029C_folding [endoplasmic reticulum] -> r_2440_fwd_complex [cytoplasm]

2112. r_2440_rvs_complex_formation
   YBR029C_folding [endoplasmic reticulum] -> r_2440_rvs_complex [cytoplasm]

2113. r_2441_fwd_complex_formation
   YBR029C_folding [endoplasmic reticulum] -> r_2441_fwd_complex [cytoplasm]

2114. r_2441_rvs_complex_formation
   YBR029C_folding [endoplasmic reticulum] -> r_2441_rvs_complex [cytoplasm]